ModelinRefCondition_mgdg180_c (bgoli/cbmpy-dev): Citric Acid Cycle
Organism: an organism or community that the file does not name
7 reactions.
The model file names no subsystems; reactions are grouped by the subsystem or pathway that their identifiers have in BiGG, VMH, KEGG or MetaCyc, so a group may be only a fragment of its pathway.

reaction | equation | compartment | EC | gene rule | PMID
ICDHy: isocitrate dehydrogenase (NADP) | NADP+ + Isocitrate -> CO2 + NADPH + 2-Oxoglutarate | cytosol | - | - | -
OXGDC: 2 oxoglutarate decarboxylase | 2-Oxoglutarate + H+ -> CO2 + Succinic semialdehyde | cytosol | 4.1.1.71 | - | -
SUCD1: Succinate dehydrogenase | Succinate [cytosol] + FAD [cytosol] <-> FADH2 [extracellular space] + Fumarate [cytosol] | several | 1.3.5.1 | - | -
FUM: fumarase | H2O + Fumarate <-> L-Malate | cytosol | 4.2.1.2 | - | -
MDH: malate dehydrogenase | NAD+ + L-Malate <-> H+ + NADH + Oxaloacetate | cytosol | 1.1.1.299, 1.1.1.37 | - | -
CS: citrate synthase | H2O + Acetyl-CoA + Oxaloacetate -> H+ + CoA + Citrate | cytosol | 2.3.3.1, 2.3.3.16, 2.3.3.3 | - | -
SUCOAS: succinyl-CoA synthetase (ADP-forming) | ATP + CoA + Succinate <-> ADP + Phosphate + Succinyl-CoA | cytosol | 6.2.1.5 | - | -